Pathway: Steroid degradation - Nocardioides sp. WV_118_6
KEGG pathway nocw00984
Organism: Nocardioides sp. WV_118_6 (Prokaryotes > Bacteria > Actinomycetota > Nocardioides)
Projected from a reference pathway through KEGG orthologs, so not all of it need apply to this organism.
Only part of this genome's gene assignments is listed here.
Class: Metabolism > Xenobiotics biodegradation and metabolism

Reactions:
3-Hydroxy-9,10-secoandrosta-1,3,5(10)-triene-9,17-dione => 3,4-Dihydroxy-9,10-secoandrosta-1,3,5(10)-triene-9,17-dione. 3-Hydroxy-9,10-secoandrosta-1,3,5(10)-triene-9,17-dione + Reduced FMN + Oxygen <=> 3,4-Dihydroxy-9,10-secoandrosta-1,3,5(10)-triene-9,17-dione + FMN + H2O (R09819, EC 1.14.14.12). Catalysed by 3-hydroxy-9,10-secoandrosta-1,3,5(10)-triene-9,17-dione monooxygenase reductase component: ABFU82_20945.
3-[(3aS,4S,5R,7aS)-5-Hydroxy-7a-methyl-1-oxooctahydro-1H-inden-4-yl]-3-oxopropanoyl-CoA => Acetyl-CoA + (3aS,4S,5R,7aS)-5-Hydroxy-7a-methyl-1-oxooctahydro-1H-indene-4-carboxyl-CoA. 3-[(3aS,4S,5R,7aS)-5-Hydroxy-7a-methyl-1-oxooctahydro-1H-inden-4-yl]-3-oxopropanoyl-CoA + CoA <=> (3aS,4S,5R,7aS)-5-Hydroxy-7a-methyl-1-oxooctahydro-1H-indene-4-carboxyl-CoA + Acetyl-CoA (R13479, EC 2.3.1.16). Catalysed by acetyl-CoA acyltransferase: ABFU82_07415, ABFU82_07505.
9-Carboxy-6-methyl-3,7-dioxononanoyl-CoA => Acetyl-CoA + 7-Carboxy-4-methyl-5-oxoheptanoyl-CoA. 9-Carboxy-6-methyl-3,7-dioxononanoyl-CoA + CoA <=> 7-Carboxy-4-methyl-5-oxoheptanoyl-CoA + Acetyl-CoA (R13483, EC 2.3.1.16). Catalysed by acetyl-CoA acyltransferase: ABFU82_07415, ABFU82_07505.
Delta4-Dafachronic acid => (25S)-3-Oxocholest-4-en-26-oyl-CoA. ATP + Delta4-Dafachronic acid + CoA <=> AMP + Diphosphate + (25S)-3-Oxocholest-4-en-26-oyl-CoA (R10770, EC 6.2.1.42). Catalysed by 3-oxocholest-4-en-26-oate---CoA ligase: ABFU82_14240.
(25R)-3-Oxocholest-4-en-26-oate => (25R)-3-Oxocholest-4-en-26-oyl-CoA. (25R)-3-Oxocholest-4-en-26-oate + ATP + CoA <=> (25R)-3-Oxocholest-4-en-26-oyl-CoA + AMP + Diphosphate (R13461, EC 6.2.1.42). Catalysed by 3-oxocholest-4-en-26-oate---CoA ligase: ABFU82_14240.
3,24-Dioxocholest-4-en-26-oyl-CoA => Propanoyl-CoA + 3-Oxochol-4-en-24-oyl-CoA. 3,24-Dioxocholest-4-en-26-oyl-CoA + CoA <=> 3-Oxochol-4-en-24-oyl-CoA + Propanoyl-CoA (R13467, EC 2.3.1.16). Catalysed by acetyl-CoA acyltransferase: ABFU82_07415, ABFU82_07505.
3,22-Dioxochol-4-en-24-oyl-CoA => Acetyl-CoA + 3-Oxopregnene-20-carboxyl-CoA. 3,22-Dioxochol-4-en-24-oyl-CoA + CoA <=> 3-Oxopregnene-20-carboxyl-CoA + Acetyl-CoA (R13471, EC 2.3.1.16). Catalysed by acetyl-CoA acyltransferase: ABFU82_07415, ABFU82_07505.
3-Oxo-4,17-pregnadiene-20-carboxyl-CoA => 17-Hydroxy-3-oxo-4-pregnene-20-carboxyl-CoA. 3-Oxo-4,17-pregnadiene-20-carboxyl-CoA + H2O <=> 17-Hydroxy-3-oxo-4-pregnene-20-carboxyl-CoA (R13473, EC 4.2.1.-). Catalysed by 3-oxo-4,17-pregnadiene-20-carboxyl-CoA hydratase beta subunit: ABFU82_05525.
